# Cardiolipin Biosynthesis CL(i-13:0/i-14:0/a-13:0/i-16:0) (SMP0057557, PW058478)

Organism: Homo sapiens
Category: Disease

## Description
Cardiolipin (CL) is an important component of the inner mitochondrial membrane where it constitutes about 20% of the total lipid composition. It is essential for the optimal function of numerous enzymes that are involved in mitochondrial energy metabolism. (Wikipedia) Cardiolipin biosynthesis occurs mainly in the mitochondria, but there also exists an alternative synthesis route for CDP-diacylglycerol that takes place in the endoplasmic reticulum. This second route may supplement this pathway. All membrane-localized enzymes are coloured dark green in the image. First, dihydroxyacetone phosphate (or glycerone phosphate) from glycolysis is used by the cytosolic enzyme glycerol-3-phosphate dehydrogenase [NAD(+)] to synthesize sn-glycerol 3-phosphate. Second, the mitochondrial outer membrane enzyme glycerol-3-phosphate acyltransferase esterifies an acyl-group to the sn-1 position of sn-glycerol 3-phosphate to form 1-acyl-sn-glycerol 3-phosphate (lysophosphatidic acid or LPA). Third, the enzyme 1-acyl-sn-glycerol-3-phosphate acyltransferase converts LPA into phosphatidic acid (PA or 1,2-diacyl-sn-glycerol 3-phosphate) by esterifying an acyl-group to the sn-2 position of the glycerol backbone. PA is then transferred to the inner mitochondrial membrane to continue cardiolipin synthesis. Fourth, magnesium-dependent phosphatidate cytidylyltransferase catalyzes the conversion of PA into CDP-diacylglycerol. Fifth, CDP-diacylglycerol--glycerol-3-phosphate 3-phosphatidyltransferase synthesizes phosphatidylglycerophosphate (PGP). Sixth, phosphatidylglycerophosphatase and protein-tyrosine phosphatase dephosphorylates PGP to form phosphatidylglycerol (PG). Last, cardiolipin synthase catalyzes the synthesis of cardiolipin by transferring a phosphatidyl group from a second CDP-diacylglycerol to PG. It requires a divalent metal cation cofactor. Newly synthesized cardiolipins undergo remodeling, a process carried out by the enzyme tafazzin. A mutated tafazzin gene disrupts this post-synthetic remodeling and causes Barth syndrome (BTHS), an X-linked human disease (PMID: 16973164). BTHS patients seem to lack acyl specificity and consequently, many potential cardiolipin species can exist (PMID: 16226238).

## Reactions and transport
1. NADH + Dihydroxyacetone phosphate + Hydrogen Ion => NAD + Glycerol 3-phosphate; catalyst: Glycerol-3-phosphate dehydrogenase [NAD(+)], cytoplasmic (GPD1)
2. Isotridecanoyl-CoA + Glycerol 3-phosphate => Coenzyme A + LPA(i-13:0/0:0); catalyst: Glycerol-3-phosphate acyltransferase 1, mitochondrial (GPAM)
3. LPA(i-13:0/0:0) + Isotetradecanoyl-CoA => Coenzyme A + PA(i-13:0/i-14:0); catalyst: 1-acyl-sn-glycerol-3-phosphate acyltransferase epsilon (AGPAT5)
4. Cytidine triphosphate + PA(i-13:0/i-14:0) => CDP-DG(i-13:0/i-14:0) + Pyrophosphate; catalyst: Phosphatidate cytidylyltransferase 2 (CDS2); EC 2.7.7.41
5. CDP-DG(i-13:0/i-14:0) + Glycerol 3-phosphate => Cytidine monophosphate + PGP(i-13:0/i-14:0); catalyst: CDP-diacylglycerol--glycerol-3-phosphate 3-phosphatidyltransferase, mitochondrial (PGS1); EC 2.7.8.5
6. Water + PGP(i-13:0/i-14:0) => Phosphate + PG(i-13:0/i-14:0); catalyst: Phosphatidylglycerophosphatase and protein-tyrosine phosphatase 1 (PTPMT1)
7. CDP-DG(a-13:0/i-16:0) + PG(i-13:0/i-14:0) => Cytidine monophosphate + CL(i-13:0/i-14:0/a-13:0/i-16:0); catalyst: Cardiolipin synthase (CRLS1)

## Linked pathways
Glycolysis via Dihydroxyacetone phosphate

## Proteins
Phosphatidate cytidylyltransferase 2 (CDS2, O95674); Cardiolipin synthase (CRLS1, Q9UJA2); CDP-diacylglycerol--glycerol-3-phosphate 3-phosphatidyltransferase, mitochondrial (PGS1, Q32NB8); Glycerol-3-phosphate acyltransferase 1, mitochondrial (GPAM, Q9HCL2); Glycerol-3-phosphate dehydrogenase [NAD(+)], cytoplasmic (GPD1, P21695); Phosphatidylglycerophosphatase and protein-tyrosine phosphatase 1 (PTPMT1, Q8WUK0); 1-acyl-sn-glycerol-3-phosphate acyltransferase epsilon (AGPAT5, Q9NUQ2)

## Metabolites
CDP-DG(a-13:0/i-16:0); CDP-DG(i-13:0/i-14:0); CL(i-13:0/i-14:0/a-13:0/i-16:0); Coenzyme A; Cytidine monophosphate; Cytidine triphosphate; Dihydroxyacetone phosphate; Glycerol 3-phosphate; Hydrogen Ion; Isotetradecanoyl-CoA; Isotridecanoyl-CoA; LPA(i-13:0/0:0); NAD; NADH; PA(i-13:0/i-14:0); PG(i-13:0/i-14:0); PGP(i-13:0/i-14:0); Phosphate; Pyrophosphate; Water

## References
PMID 16678169, PMID 21173190, PMID 22409430, PMID 18238778, PMID 16460752, PMID 24549054, PMID 7772607, PMID 14702039, PMID 17974005